One subsystem of 1262915.0 (lanl/friendlyNets), a genome-scale metabolic model of Phascolarctobacterium sp. CAG:266: 4 reactions and 3 genes.
The model file names no subsystems; reactions are grouped by the subsystem or pathway that their identifiers have in BiGG, VMH, KEGG or MetaCyc, so a group may be only a fragment of its pathway.

reaction | equation | compartment | EC | gene rule | PMID
L-Histidinol-phosphate phosphohydrolase | L-histidinol-phosphate + H2O -> L-Histidinol + Phosphate | cytosol | 3.1.3.15 | CDB35812.1 | -
Imidazole acetaldehyde:NAD+ oxidoreductase | Imidazole acetaldehyde + H2O + NAD -> 4-Imidazoleacetate + NADH + 2 H+ | cytosol | 1.2.1.3 | CDB34551.1 | -
Phosphoribosyl-ATP pyrophosphohydrolase | Phosphoribosyl-ATP + H2O -> PPi + 2 H+ + Phosphoribosyl-AMP | cytosol | 3.6.1.31 | CDB35542.1 | -
1-(5-phospho-D-ribosyl)-AMP 1,6-hydrolase | Phosphoribosyl-AMP + H2O <-> phosphoribosylformiminoaicar-phosphate | cytosol | 3.5.4.19 | CDB35542.1 | -

Genes: CDB35812.1, CDB35542.1, CDB34551.1

Subsystem: Histidine metabolism